D-Glutamine and D-glutamate metabolism in Capnocytophaga canimorsus (strain 5)
Subsystem of Path2Models BMID000000140855, a genome-scale metabolic model of Capnocytophaga canimorsus (strain 5). It holds 6 reactions and 13 genes.
The model assigns no subsystems; reactions are grouped by the KEGG pathway of their KEGG reaction, so a group may be only a fragment of its pathway. Arrows are two-way because the pipeline did not curate directions.

1. UDP-N-acetylmuramoyl-L-alanine:D-glutamate ligase(ADP-forming), EC 6.3.2.9
   H(+) + ADP + phosphate + UDP-N-acetylmuramoyl-L-alanyl-D-glutamate(4-) <=> UDP-N-acetylmuramoyl-L-alaninate(3-) + ATP + D-glutamate  (intracellular)
   Genes: Ccan_21250 or MetaCyc_GH4O_2181_MONOMER

2. glutamate racemase, EC 5.1.1.3
   L-glutamate <=> D-glutamate  (intracellular)
   Genes: Ccan_09100 or MetaCyc_GH4O_936_MONOMER

3. UDP-N-acetylmuramate:L-alanine ligase (ADP-forming), EC 6.3.2.8
   H(+) + UDP-N-acetylmuramoyl-L-alaninate(3-) + ADP + phosphate <=> ATP + L-alanine zwitterion + UDP-N-acetyl-alpha-D-muramate  (intracellular)
   Genes: Ccan_21300 or MetaCyc_GH4O_729_MONOMER or MetaCyc_GH4O_2186_MONOMER

4. L-Glutamine amidohydrolase, EC 1.4.1.13, 1.4.7.1, 3.5.1.2, 3.5.1.38, 4.3.3.6, 6.3.5.4, 6.3.5.5
   H2O + L-glutamine zwitterion <=> NH4(+) + L-glutamate  (intracellular)
   Genes: Ccan_06510 or MetaCyc_GH4O_478_MONOMER

5. L-glutamate:NAD+ oxidoreductase (deaminating), EC 1.4.1.2, 1.4.1.3, 1.4.1.4
   H2O + NAD(+) + L-glutamate <=> H(+) + NADH(2-) + NH4(+) + 2-oxoglutarate  (intracellular)
   Genes: Ccan_06520 or Ccan_13360 or Ccan_18440

6. L-Glutamate:NADP+ oxidoreductase (deaminating), EC 1.4.1.13, 1.4.1.2, 1.4.1.3, 1.4.1.4
   H2O + NADP(+) + L-glutamate <=> H(+) + NH4(+) + 2-oxoglutarate + NADPH  (intracellular)
   Genes: Ccan_06520 or Ccan_13360 or Ccan_18440 or MetaCyc_GH4O_670_MONOMER

Genes: Ccan_06520, Ccan_13360, Ccan_18440, MetaCyc_GH4O_670_MONOMER, Ccan_21300, MetaCyc_GH4O_729_MONOMER, MetaCyc_GH4O_2186_MONOMER, Ccan_21250, MetaCyc_GH4O_2181_MONOMER, Ccan_09100, MetaCyc_GH4O_936_MONOMER, Ccan_06510, MetaCyc_GH4O_478_MONOMER